Pathway: Carbon metabolism - Coccinella septempunctata (seven-spotted ladybird)
KEGG pathway cset01200
Organism: Coccinella septempunctata (seven-spotted ladybird) (Eukaryotes > Animals > Insects > Coleoptera)
Derived from the reference map by orthology, which does not show that the pathway is active here.
Class: Pathway map

Carbon metabolism is the most basic aspect of life. This map presents an overall view of central carbon metabolism, where the number of carbons is shown for each compound denoted by a circle, excluding a cofactor (CoA, CoM, THF, or THMPT) that is replaced by an asterisk. The map contains carbon utilization pathways of glycolysis (map00010), pentose phosphate pathway (map00030), and citrate cycle (map00020), and six known carbon fixation pathways (map00710 and map00720) as well as some pathways of methane metabolism (map00680). The six carbon fixation pathways are: (1) reductive pentose phosphate cycle (Calvin cycle) in plants and cyanobacteria that perform oxygenic photosynthesis, (2) reductive citrate cycle in photosynthetic green sulfur bacteria and some chemolithoautotrophs, (3) 3-hydroxypropionate bi-cycle in photosynthetic green nonsulfur bacteria, two variants of 4-hydroxybutyrate pathways in Crenarchaeota called (4) hydroxypropionate-hydroxybutyrate cycle and (5) dicarboxylate-hydroxybutyrate cycle, and (6) reductive acetyl-CoA pathway in methanogenic bacteria.

[Pentose phosphate pathway (Pentose phosphate cycle) (module M00004, complete in this genome)]
1) beta-D-Glucose 6-phosphate => D-Glucono-1,5-lactone 6-phosphate. beta-D-Glucose 6-phosphate + NADP+ <=> D-Glucono-1,5-lactone 6-phosphate + NADPH + H+ (R02736, EC 1.1.1.363, 1.1.1.49). Catalysed by glucose-6-phosphate 1-dehydrogenase: 123309744, Zw (123321621). Alternatively: beta-D-Glucose 6-phosphate + NAD+ <=> D-Glucono-1,5-lactone 6-phosphate + NADH + H+ (R10907, EC 1.1.1.363). Catalysed by glucose-6-phosphate 1-dehydrogenase: 123309744, Zw.
2) D-Glucono-1,5-lactone 6-phosphate => 6-Phospho-D-gluconate. D-Glucono-1,5-lactone 6-phosphate + H2O <=> 6-Phospho-D-gluconate (R02035, EC 3.1.1.31). Catalysed by 6-phosphogluconolactonase: 123322815.
3) 6-Phospho-D-gluconate => D-Ribulose 5-phosphate. 6-Phospho-D-gluconate + NADP+ <=> D-Ribulose 5-phosphate + CO2 + NADPH + H+ (R01528, EC 1.1.1.44). Catalysed by 6-phosphogluconate dehydrogenase: 123312498. Alternatively: 6-Phospho-D-gluconate + NAD+ <=> D-Ribulose 5-phosphate + CO2 + NADH + H+ (R10221, EC 1.1.1.343). Catalysed by 6-phosphogluconate dehydrogenase: 123312498.
4) D-Ribulose 5-phosphate <=> D-Xylulose 5-phosphate (R01529, EC 5.1.3.1). Catalysed by ribulose-phosphate 3-epimerase: Rpe (123316711).
5) From the product of step 3: D-Ribulose 5-phosphate <=> D-Ribose 5-phosphate. D-Ribose 5-phosphate <=> D-Ribulose 5-phosphate (R01056, EC 5.3.1.6). Catalysed by ribose 5-phosphate isomerase A: 123310439.
6) D-Ribose 5-phosphate + D-Xylulose 5-phosphate <=> Sedoheptulose 7-phosphate + D-Glyceraldehyde 3-phosphate. Sedoheptulose 7-phosphate + D-Glyceraldehyde 3-phosphate <=> D-Ribose 5-phosphate + D-Xylulose 5-phosphate (R01641, EC 2.2.1.1). Catalysed by transketolase: 123318762, 123322190.
7) Sedoheptulose 7-phosphate + D-Glyceraldehyde 3-phosphate <=> D-Erythrose 4-phosphate + D-Fructose 6-phosphate (R08575, EC 2.2.1.2). Catalysed by transaldolase: 123309078.
8) D-Erythrose 4-phosphate + D-Xylulose 5-phosphate <=> D-Fructose 6-phosphate + D-Glyceraldehyde 3-phosphate. D-Fructose 6-phosphate + D-Glyceraldehyde 3-phosphate <=> D-Erythrose 4-phosphate + D-Xylulose 5-phosphate (R01067, EC 2.2.1.1). Catalysed by transketolase: 123318762, 123322190.
9) D-Fructose 6-phosphate <=> alpha-D-Glucose 6-phosphate. alpha-D-Glucose 6-phosphate <=> D-Fructose 6-phosphate (R13199, EC 5.3.1.9). Catalysed by glucose-6-phosphate isomerase: 123308680.
10) alpha-D-Glucose 6-phosphate <=> beta-D-Glucose 6-phosphate (R02739, EC 5.3.1.9). Catalysed by glucose-6-phosphate isomerase: 123308680.

[Glycolysis (Embden-Meyerhof pathway), glucose => pyruvate (module M00001, complete in this genome)]
1) alpha-D-Glucose => alpha-D-Glucose 6-phosphate. ATP + alpha-D-Glucose <=> ADP + alpha-D-Glucose 6-phosphate (R01786, EC 2.7.1.1). Catalysed by hexokinase: 123312220, 123314801, 123314802, 123315721.
2) alpha-D-Glucose 6-phosphate <=> D-Fructose 6-phosphate. Reaction R13199 (123308680), as in step 9 of module M00004.
3) D-Fructose 6-phosphate => D-Fructose 1,6-bisphosphate. ATP + D-Fructose 6-phosphate <=> ADP + D-Fructose 1,6-bisphosphate (R00756, EC 2.7.1.11). Catalysed by 6-phosphofructokinase 1: 123315951.
4) D-Fructose 1,6-bisphosphate <=> Glycerone phosphate + D-Glyceraldehyde 3-phosphate (R01068, EC 4.1.2.13). Catalysed by fructose-bisphosphate aldolase, class I: 123319999, 123320002.
5) Glycerone phosphate <=> D-Glyceraldehyde 3-phosphate. D-Glyceraldehyde 3-phosphate <=> Glycerone phosphate (R01015, EC 5.3.1.1). Catalysed by triosephosphate isomerase (TIM): Tpi (123310005), 123311449.
6) D-Glyceraldehyde 3-phosphate <=> 3-Phospho-D-glyceroyl phosphate. D-Glyceraldehyde 3-phosphate + Orthophosphate + NAD+ <=> 3-Phospho-D-glyceroyl phosphate + NADH + H+ (R01061, EC 1.2.1.12). Catalysed by glyceraldehyde 3-phosphate dehydrogenase (phosphorylating): 123316488, 123317385.
7) 3-Phospho-D-glyceroyl phosphate <=> 3-Phospho-D-glycerate. ATP + 3-Phospho-D-glycerate <=> ADP + 3-Phospho-D-glyceroyl phosphate (R01512, EC 2.7.2.3). Catalysed by phosphoglycerate kinase: 123320722.
8) 3-Phospho-D-glycerate <=> 2-Phospho-D-glycerate. 2-Phospho-D-glycerate <=> 3-Phospho-D-glycerate (R01518, EC 5.4.2.11). Catalysed by 2,3-bisphosphoglycerate-dependent phosphoglycerate mutase: 123307949, 123315177.
9) 2-Phospho-D-glycerate <=> Phosphoenolpyruvate. 2-Phospho-D-glycerate <=> Phosphoenolpyruvate + H2O (R00658, EC 4.2.1.11). Catalysed by enolase 1/2/3: Eno (123312740).
10) Phosphoenolpyruvate => Pyruvate. ATP + Pyruvate <=> ADP + Phosphoenolpyruvate (R00200, EC 2.7.1.40). Catalysed by pyruvate kinase: 123314963, 123316132, 123316975.

[Citrate cycle (TCA cycle, Krebs cycle) (module M00009, complete in this genome)]
1) Acetyl-CoA + Oxaloacetate <=> Citrate. Citrate + CoA <=> Acetyl-CoA + H2O + Oxaloacetate (R00351, EC 2.3.3.1). Catalysed by citrate synthase: kdn (123310901).
2) Citrate => Isocitrate. Citrate <=> cis-Aconitate + H2O (R01325, EC 4.2.1.3). Catalysed by aconitate hydratase: 123311993, 123312496, 123318049. Then: Isocitrate <=> cis-Aconitate + H2O (R01900, EC 4.2.1.3). Catalysed by aconitate hydratase: 123311993, 123312496, 123318049. Alternatively: Citrate <=> Isocitrate (R01324, EC 4.2.1.3). Catalysed by aconitate hydratase: 123311993, 123312496, 123318049.
3) Isocitrate => 2-Oxoglutarate. Isocitrate + NADP+ <=> Oxalosuccinate + NADPH + H+ (R01899, EC 1.1.1.42). Catalysed by isocitrate dehydrogenase: 123310978, Idh (123313432), 123313889. Then: Oxalosuccinate <=> 2-Oxoglutarate + CO2 (R00268, EC 1.1.1.42). Catalysed by isocitrate dehydrogenase: 123310978, Idh, 123313889. Alternatively: Isocitrate + NADP+ <=> 2-Oxoglutarate + CO2 + NADPH + H+ (R00267, EC 1.1.1.42). Catalysed by isocitrate dehydrogenase: 123310978, Idh, 123313889. Alternatively: Isocitrate + NAD+ <=> 2-Oxoglutarate + CO2 + NADH + H+ (R00709, EC 1.1.1.41). Catalysed by isocitrate dehydrogenase (NAD+): Idh3b (123313347), Idh3a (123314866), 123319330, 123322086.
4) 2-Oxoglutarate + Enzyme N6-(lipoyl)lysine => [Dihydrolipoyllysine-residue succinyltransferase] S-succinyldihydrolipoyllysine. 2-Oxoglutarate + Thiamin diphosphate <=> 3-Carboxy-1-hydroxypropyl-ThPP + CO2 (R00621, EC 1.2.4.2). Catalysed by 2-oxoglutarate dehydrogenase E1 component: Nc73EF (123310676), 123310801. Then: 3-Carboxy-1-hydroxypropyl-ThPP + Enzyme N6-(lipoyl)lysine <=> [Dihydrolipoyllysine-residue succinyltransferase] S-succinyldihydrolipoyllysine + Thiamin diphosphate (R03316, EC 1.2.4.2). Catalysed by 2-oxoglutarate dehydrogenase E1 component: Nc73EF, 123310801. Alternatively: 2-Oxoglutarate + Enzyme N6-(lipoyl)lysine <=> [Dihydrolipoyllysine-residue succinyltransferase] S-succinyldihydrolipoyllysine + CO2 (R01700, EC 1.2.4.2). Catalysed by 2-oxoglutarate dehydrogenase E1 component: Nc73EF, 123310801.
5) [Dihydrolipoyllysine-residue succinyltransferase] S-succinyldihydrolipoyllysine => Succinyl-CoA + Enzyme N6-(dihydrolipoyl)lysine. Succinyl-CoA + Enzyme N6-(dihydrolipoyl)lysine <=> CoA + [Dihydrolipoyllysine-residue succinyltransferase] S-succinyldihydrolipoyllysine (R02570, EC 2.3.1.61). Catalysed by 2-oxoglutarate dehydrogenase E2 component (dihydrolipoamide succinyltransferase): 123306470.
6) Enzyme N6-(dihydrolipoyl)lysine => Enzyme N6-(lipoyl)lysine. Enzyme N6-(dihydrolipoyl)lysine + NAD+ <=> Enzyme N6-(lipoyl)lysine + NADH + H+ (R07618, EC 1.8.1.4). Catalysed by dihydrolipoyl dehydrogenase: 123312755, 123317064.
7) Succinyl-CoA <=> Succinate. GTP + Succinate + CoA <=> GDP + Orthophosphate + Succinyl-CoA (R00432, EC 6.2.1.4). Catalysed by succinyl-CoA synthetase alpha subunit: 123320836, Scsalpha1 (123321417); succinyl-CoA synthetase beta subunit: ScsbetaA (123310853), ScsbetaG (123321577). Alternatively: ITP + Succinate + CoA <=> IDP + Orthophosphate + Succinyl-CoA (R00727, EC 6.2.1.4). Catalysed by succinyl-CoA synthetase alpha subunit: 123320836, Scsalpha1; succinyl-CoA synthetase beta subunit: ScsbetaA, ScsbetaG.
8) Succinate <=> Fumarate. Quinone + Succinate <=> Hydroquinone + Fumarate (R02164, EC 1.3.5.1). Catalysed by succinate dehydrogenase (ubiquinone) flavoprotein subunit: SdhA (123316664); succinate dehydrogenase (ubiquinone) iron-sulfur subunit: SdhB (123313447); succinate dehydrogenase (ubiquinone) cytochrome b560 subunit: 123315777, 123318682; succinate dehydrogenase (ubiquinone) membrane anchor subunit: SdhD (123307464).
9) Fumarate <=> (S)-Malate. (S)-Malate <=> Fumarate + H2O (R01082, EC 4.2.1.2). Catalysed by fumarate hydratase, class II: 123310791.
10) (S)-Malate <=> Oxaloacetate. (S)-Malate + NAD+ <=> Oxaloacetate + NADH + H+ (R00342, EC 1.1.1.37). Catalysed by malate dehydrogenase: Mdh1 (123309893); malate dehydrogenase: 123309688, 123314504, 123317093, Mdh2 (123320086).

[Malonate semialdehyde pathway, propanoyl-CoA => acetyl-CoA (module M00013, complete in this genome)]
1) Propanoyl-CoA => Propenoyl-CoA. Electron-transferring flavoprotein + Propanoyl-CoA <=> Reduced electron-transferring flavoprotein + Propenoyl-CoA (R04432, EC 1.3.8.1). Catalysed by butyryl-CoA dehydrogenase: 123316587, Arc42 (123320175). Alternatively: Propanoyl-CoA + Oxygen <=> Propenoyl-CoA + Hydrogen peroxide (R12356, EC 1.3.3.6). Catalysed by acyl-CoA oxidase: 123312731, 123313787, 123322123.
2) Propenoyl-CoA => 3-Hydroxypropionyl-CoA. 3-Hydroxypropionyl-CoA <=> Propenoyl-CoA + H2O (R03045, EC 4.2.1.17). Catalysed by enoyl-CoA hydratase: Echs1 (123317048).
3) 3-Hydroxypropionyl-CoA => 3-Hydroxypropanoate. 3-Hydroxypropanoate + CoA <=> 3-Hydroxypropionyl-CoA + H2O (R03158, EC 3.1.2.4). Catalysed by 3-hydroxyisobutyryl-CoA hydrolase: 123319164.
4) 3-Hydroxypropanoate => 3-Oxopropanoate. 3-Hydroxypropanoate + NAD+ <=> 3-Oxopropanoate + NADH + H+ (R01608, EC 1.1.1.59). Catalysed by 3-hydroxyisobutyrate/3-hydroxypropionate dehydrogenase: 123308138.
5) 3-Oxopropanoate => Acetyl-CoA. 3-Oxopropanoate + CoA + NAD+ <=> Acetyl-CoA + CO2 + NADH + H+ (R00705, EC 1.2.1.18, 1.2.1.27). Catalysed by malonate-semialdehyde dehydrogenase (acetylating) / methylmalonate-semialdehyde dehydrogenase: 123308975. Alternatively: 3-Oxopropanoate + CoA + NADP+ <=> Acetyl-CoA + CO2 + NADPH + H+ (R00706, EC 1.2.1.18). Catalysed by malonate-semialdehyde dehydrogenase (acetylating) / methylmalonate-semialdehyde dehydrogenase: 123308975.

[Glycine cleavage system (module M00621, complete in this genome)]
1) Glycine + Lipoylprotein <=> [Protein]-S8-aminomethyldihydrolipoyllysine + CO2 (R03425, EC 1.4.4.2). Catalysed by glycine cleavage system P protein (glycine dehydrogenase): 123313607.
2) [Protein]-S8-aminomethyldihydrolipoyllysine + Tetrahydrofolate <=> Dihydrolipoylprotein + 5,10-Methylenetetrahydrofolate + Ammonia (R04125, EC 2.1.2.10). Catalysed by glycine cleavage system T protein (aminomethyltransferase): 123320448.
3) Dihydrolipoylprotein => Lipoylprotein. Dihydrolipoylprotein + NAD+ <=> Lipoylprotein + NADH + H+ (R03815, EC 1.8.1.4). Catalysed by dihydrolipoyl dehydrogenase: 123312755, 123317064.
4) From the substrate of step 2: Glycine + Tetrahydrofolate => Ammonia + 5,10-Methylenetetrahydrofolate. Glycine + Tetrahydrofolate + NAD+ <=> 5,10-Methylenetetrahydrofolate + Ammonia + CO2 + NADH + H+ (R01221, EC 1.4.1.27). Catalysed by glycine cleavage system P protein (glycine dehydrogenase): 123313607; dihydrolipoyl dehydrogenase: 123312755, 123317064; glycine cleavage system T protein (aminomethyltransferase): 123320448; glycine cleavage system H protein: ppl (123318631).

[Serine biosynthesis, glycerate-3P => serine (module M00020, complete in this genome)]
1) 3-Phospho-D-glycerate => 3-Phosphonooxypyruvate. 3-Phospho-D-glycerate + NAD+ <=> 3-Phosphonooxypyruvate + NADH + H+ (R01513, EC 1.1.1.95). Catalysed by D-3-phosphoglycerate dehydrogenase / 2-oxoglutarate reductase: 123311322.
2) 3-Phosphonooxypyruvate => O-Phospho-L-serine. O-Phospho-L-serine + 2-Oxoglutarate <=> 3-Phosphonooxypyruvate + L-Glutamate (R04173, EC 2.6.1.52). Catalysed by phosphoserine aminotransferase: 123316134.
3) O-Phospho-L-serine => L-Serine. O-Phospho-L-serine + H2O <=> L-Serine + Orthophosphate (R00582, EC 3.1.3.3). Catalysed by phosphoserine phosphatase: 123315080.

[Reductive pentose phosphate cycle (Calvin cycle) (module M00165, partly present)]
1) CO2 + D-Ribulose 1,5-bisphosphate => 3-Phospho-D-glycerate. Reaction R00024. No gene is listed for this step.
2) 3-Phospho-D-glycerate <=> 3-Phospho-D-glyceroyl phosphate. Reaction R01512 (123320722), as in step 7 of module M00001.
3) 3-Phospho-D-glyceroyl phosphate <=> D-Glyceraldehyde 3-phosphate. Reaction R01061 (123316488, 123317385), as in step 6 of module M00001.
4) D-Glyceraldehyde 3-phosphate <=> Glycerone phosphate. Reaction R01015 (Tpi, 123311449), as in step 5 of module M00001.
5) D-Glyceraldehyde 3-phosphate + Glycerone phosphate <=> D-Fructose 1,6-bisphosphate. Reaction R01068 (123319999, 123320002), as in step 4 of module M00001.
6) D-Fructose 1,6-bisphosphate => D-Fructose 6-phosphate. D-Fructose 1,6-bisphosphate + H2O <=> D-Fructose 6-phosphate + Orthophosphate (R00762, EC 3.1.3.11). Catalysed by fructose-1,6-bisphosphatase I: 123319484.
7) D-Fructose 6-phosphate + D-Glyceraldehyde 3-phosphate <=> D-Erythrose 4-phosphate + D-Xylulose 5-phosphate. Reaction R01067 (123318762, 123322190), as in step 8 of module M00004.
8) D-Erythrose 4-phosphate + Glycerone phosphate => Sedoheptulose 1,7-bisphosphate. Sedoheptulose 1,7-bisphosphate <=> Glycerone phosphate + D-Erythrose 4-phosphate (R01829, EC 4.1.2.13). Catalysed by fructose-bisphosphate aldolase, class I: 123319999, 123320002.
9) From the product of step 7: D-Erythrose 4-phosphate + D-Fructose 6-phosphate <=> Sedoheptulose 7-phosphate + D-Glyceraldehyde 3-phosphate. Reaction R08575 (123309078), as in step 7 of module M00004.
10) From the product of step 8: Sedoheptulose 1,7-bisphosphate => Sedoheptulose 7-phosphate. Reaction R01845. No gene is listed for this step.
11) Sedoheptulose 7-phosphate + D-Glyceraldehyde 3-phosphate <=> D-Ribose 5-phosphate + D-Xylulose 5-phosphate. Reaction R01641 (123318762, 123322190), as in step 6 of module M00004.
12) D-Ribose 5-phosphate <=> D-Ribulose 5-phosphate. Reaction R01056 (123310439), as in step 5 of module M00004.
13) From the product of step 11: D-Xylulose 5-phosphate <=> D-Ribulose 5-phosphate. Reaction R01529 (Rpe), as in step 4 of module M00004.
14) D-Ribulose 5-phosphate => D-Ribulose 1,5-bisphosphate. Reaction R01523. No gene is listed for this step.

[Photorespiration (module M00532, partly present)]
1) D-Ribulose 1,5-bisphosphate => 2-Phosphoglycolate + 3-Phospho-D-glycerate. Reaction R03140. No gene is listed for this step.
2) 2-Phosphoglycolate => Glycolate. 2-Phosphoglycolate + H2O <=> Glycolate + Orthophosphate (R01334, EC 3.1.3.18). Catalysed by phosphoglycolate phosphatase: 123309312, 123320897.
3) Glycolate + Oxygen <=> Glyoxylate + Hydrogen peroxide (R00475, EC 1.1.3.15). Catalysed by (S)-2-hydroxy-acid oxidase: 123310979, 123310980.
4) Hydrogen peroxide => Oxygen. 2 Hydrogen peroxide <=> Oxygen + 2 H2O (R00009, EC 1.11.1.6). Catalysed by catalase: 123309236, 123309251, 123315790, 123315791.
5) From the product of step 3: Glyoxylate + L-Glutamate => 2-Oxoglutarate + Glycine. Glycine + 2-Oxoglutarate <=> Glyoxylate + L-Glutamate (R00372, EC 2.6.1.44). Catalysed by alanine-glyoxylate transaminase / (R)-3-amino-2-methylpropionate-pyruvate transaminase: 123314975.
- Alternative to step 5: Glyoxylate => Glycine. L-Alanine + Glyoxylate <=> Pyruvate + Glycine (R00369, EC 2.6.1.44). Catalysed by alanine-glyoxylate transaminase / (R)-3-amino-2-methylpropionate-pyruvate transaminase: 123314975.
6) Glycine => L-Serine. 5,10-Methylenetetrahydrofolate + Glycine + H2O <=> Tetrahydrofolate + L-Serine (R00945, EC 2.1.2.1). Catalysed by glycine hydroxymethyltransferase: Shmt (123317347).
7) L-Serine + Glyoxylate => Hydroxypyruvate + Glycine. Reaction R00588. No gene is listed for this step.
8) Hydroxypyruvate => D-Glycerate. Reaction R01388 or R01392. No gene is listed for this step.
9) D-Glycerate => 3-Phospho-D-glycerate. Reaction R01514. No gene is listed for this step.
10) From the product of step 7: Glycine => Ammonia. Reaction R01221 (123313607, 123312755, 123317064, 123320448, ppl), as in step 4 of module M00621.

[Further reactions]
- Propanoyl-CoA => (S)-Methylmalonyl-CoA. ATP + Propanoyl-CoA + HCO3- <=> ADP + Orthophosphate + (S)-Methylmalonyl-CoA (R01859, EC 6.4.1.3). Catalysed by propionyl-CoA carboxylase alpha subunit: 123311517; propionyl-CoA carboxylase beta subunit: 123311203.
- Crotonoyl-CoA <=> (S)-3-Hydroxybutanoyl-CoA. (S)-3-Hydroxybutanoyl-CoA <=> Crotonoyl-CoA + H2O (R03026, EC 4.2.1.17). Catalysed by enoyl-CoA hydratase: Echs1.
- Acetoacetyl-CoA <=> Acetyl-CoA. 2 Acetyl-CoA <=> CoA + Acetoacetyl-CoA (R00238, EC 2.3.1.9). Catalysed by acetyl-CoA C-acetyltransferase: 123315605, 123316133.
- Pyruvate => Oxaloacetate. ATP + Pyruvate + HCO3- <=> ADP + Orthophosphate + Oxaloacetate (R00344, EC 6.4.1.1). Catalysed by pyruvate carboxylase: 123309120.
- D-Glycerate => 2-Phospho-D-glycerate. D-Glycerate + ATP <=> 2-Phospho-D-glycerate + ADP (R08572, EC 2.7.1.165). Catalysed by glycerate 2-kinase: 123309500.
- Oxaloacetate <=> L-Aspartate. L-Aspartate + 2-Oxoglutarate <=> Oxaloacetate + L-Glutamate (R00355, EC 2.6.1.1). Catalysed by aspartate aminotransferase, cytoplasmic: Got1 (123311318); aspartate aminotransferase, mitochondrial: Got2 (123312259).
- Pyruvate <=> L-Alanine. L-Alanine + 2-Oxoglutarate <=> Pyruvate + L-Glutamate (R00258, EC 2.6.1.2). Catalysed by alanine transaminase: 123314528, 123314693, 123315029, 123315557.
- Acetate => Acetyl-CoA. ATP + Acetate + CoA <=> AMP + Diphosphate + Acetyl-CoA (R00235, EC 6.2.1.1). Catalysed by acetyl-CoA synthetase: AcCoAS (123314327).
- Glycerone => Glycerone phosphate. ATP + Glycerone <=> ADP + Glycerone phosphate (R01011, EC 2.7.1.29). Catalysed by triose/dihydroxyacetone kinase / FAD-AMP lyase (cyclizing): 123316509.
- (S)-Malate <=> Pyruvate + CO2. (S)-Malate + NADP+ <=> Pyruvate + CO2 + NADPH + H+ (R00216, EC 1.1.1.40). Catalysed by malate dehydrogenase (oxaloacetate-decarboxylating)(NADP+): Men-b (123314986), 123318440, 123320234.
- D-Ribose 5-phosphate <=> 5-Phospho-alpha-D-ribose 1-diphosphate. ATP + D-Ribose 5-phosphate <=> AMP + 5-Phospho-alpha-D-ribose 1-diphosphate (R01049, EC 2.7.6.1). Catalysed by ribose-phosphate pyrophosphokinase: Prps (123313300).
- 2-Oxoglutarate <=> L-Glutamate. L-Glutamate + NADP+ + H2O <=> 2-Oxoglutarate + Ammonia + NADPH + H+ (R00248, EC 1.4.1.3). Catalysed by glutamate dehydrogenase (NAD(P)+): 123318364, Gdh (123319223).
- Pyruvate => Acetyl-CoA. Pyruvate + CoA + NAD+ <=> Acetyl-CoA + CO2 + NADH + H+ (R00209, EC 1.2.1.104). Catalysed by pyruvate dehydrogenase E1 component subunit alpha: 123309843, 123315189; pyruvate dehydrogenase E1 component subunit beta: Pdhb (123315169); dihydrolipoyl dehydrogenase: 123312755, 123317064; pyruvate dehydrogenase E2 component (dihydrolipoyllysine-residue acetyltransferase): muc (123317302).
- Butanoyl-CoA => Crotonoyl-CoA. Butanoyl-CoA + FAD <=> FADH2 + Crotonoyl-CoA (R01175, EC 1.3.3.6, 1.3.8.1). Catalysed by acyl-CoA oxidase: 123312731, 123313787, 123322123; butyryl-CoA dehydrogenase: 123316587, Arc42.
- 2-Oxoglutarate => Succinyl-CoA. 2-Oxoglutarate + CoA + NAD+ <=> Succinyl-CoA + CO2 + NADH + H+ (R08549, EC 1.2.1.105). Catalysed by 2-oxoglutarate dehydrogenase E1 component: Nc73EF, 123310801; dihydrolipoyl dehydrogenase: 123312755, 123317064; 2-oxoglutarate dehydrogenase E2 component (dihydrolipoamide succinyltransferase): 123306470.
- alpha-D-Glucose 6-phosphate <=> beta-D-Fructose 6-phosphate (R02740, EC 5.3.1.9). Catalysed by glucose-6-phosphate isomerase: 123308680.
- L-Serine => Ammonia + Pyruvate. L-Serine <=> Pyruvate + Ammonia (R00220, EC 4.3.1.19). Catalysed by threonine dehydratase: 123306493, 123316866.
- Formaldehyde => Formate. S-Formylglutathione + H2O <=> Formate + Glutathione (R00527, EC 3.1.2.12). Catalysed by S-formylglutathione hydrolase: 123311174.
- Formaldehyde => Formate. S-(Hydroxymethyl)glutathione + NAD+ <=> S-Formylglutathione + NADH + H+ (R06983, EC 1.1.1.284). Catalysed by S-(hydroxymethyl)glutathione dehydrogenase / alcohol dehydrogenase: Fdh (123307937).
- D-Glucono-1,5-lactone => D-Gluconic acid. D-Glucono-1,5-lactone + H2O <=> D-Gluconic acid (R01519, EC 3.1.1.17). Catalysed by gluconolactonase: 123311997, 123315144.

[Modules complete in this genome]
- Serine biosynthesis, glycerate-3P => serine (M00020)
- Citrate cycle, first carbon oxidation, oxaloacetate => 2-oxoglutarate (M00010)
- Citrate cycle, second carbon oxidation, 2-oxoglutarate => oxaloacetate (M00011)
- Glycolysis, core module involving three-carbon compounds (M00002)
- Pentose phosphate pathway (Pentose phosphate cycle) (M00004)
- PRPP biosynthesis, ribose-5P => PRPP (M00005)
- Pentose phosphate pathway, oxidative phase, glucose-6P => ribulose-5P (M00006)
- Glycolysis (Embden-Meyerhof pathway), glucose => pyruvate (M00001)
- Pentose phosphate pathway, non-oxidative phase, fructose-6P => ribose-5P (M00007)
- Citrate cycle (TCA cycle, Krebs cycle) (M00009)
- Malonate semialdehyde pathway, propanoyl-CoA => acetyl-CoA (M00013)
- Glycine cleavage system (M00621)
- Pyruvate oxidation, pyruvate => acetyl-CoA (M00307)
